One subsystem of 1912896.5 (emmamglass/ProbioticsAndWomensHealth), a genome-scale metabolic model of Bacteroides ovatus: 10 reactions and 13 genes.
The model file names no subsystems; reactions are grouped by the subsystem or pathway that their identifiers have in BiGG, VMH, KEGG or MetaCyc, so a group may be only a fragment of its pathway.
The model names genes by KEGG entries, such as sphs:ETR14_10920. These are probably homologs, not this organism's own genes.

1. 5-Amino-6-(5-Phosphoribitylamino)Uracil:Nadp+ 1'-Oxidoreductase, EC 1.1.1.193
   NADP + 5-Amino-6--5-phosphoribitylaminouracil <-> NADPH + H+ + 5-Amino-6--5-phosphoribosylaminouracil  (cytosol)
   Genes: sphs:ETR14_10920 or boa:Bovatus_03834

2. GTP 7,8-8,9-dihydrolase (diphosphate-forming), EC 3.5.4.25
   3 H2O + GTP -> Formate + PPi + 3 H+ + 2,5-Diamino-6-(5'-phosphoribosylamino)-4-pyrimidineone  (cytosol)
   Genes: arn:CGK93_10245 or boa:Bovatus_02397

3. 2,5-Diamino-6-hydroxy-4-(5-phosphoribosylamino)-pyrimidine 2-aminohydrolase, EC 3.5.4.26
   2,5-Diamino-6-(5'-phosphoribosylamino)-4-pyrimidineone + H2O + H+ -> 5-Amino-6--5-phosphoribosylaminouracil + NH3  (cytosol)
   Genes: sphs:ETR14_10920 or boa:Bovatus_03834

4. 5-amino-6-(5-phosphoribitylamino)uracil phosphatase, EC 3.1.3.-, 3.1.3.104
   H2O + 5-Amino-6--5-phosphoribitylaminouracil -> 4--1-D-Ribitylamino-5-aminouracil + Phosphate  (cytosol)
   Genes: pchi:PC41400_25605 or vpn:A21D_00197 or pll:I858_008085 or bxy:BXY_04220 or erm:EYR00_04730

5. 5-amino-6-(D-ribitylamino)uracil butanedionetransferase, EC 2.5.1.78
   4--1-D-Ribitylamino-5-aminouracil + 3-4-dihydroxy-2-butanone4-phosphate -> 6-7-Dimethyl-8--1-D-ribityllumazine + 2 H2O + Phosphate + H+  (cytosol)
   Genes: bxy:BXY_33370

6. 6,7-Dimethyl-8-(1-D-ribityl)lumazine:6,7-dimethyl-8-(1-D-ribityl), EC 2.5.1.9
   H+ + 2 6-7-Dimethyl-8--1-D-ribityllumazine -> Riboflavin + 4--1-D-Ribitylamino-5-aminouracil  (cytosol)
   Genes: boa:Bovatus_01338

7. ATP:riboflavin 5'-phosphotransferase, EC 2.7.1.26
   ATP + Riboflavin <-> ADP + FMN  (cytosol)
   Genes: boa:Bovatus_02684 or sbr:SY1_23010

8. ATP:FMN adenylyltransferase, EC 2.7.7.2
   ATP + FMN -> PPi + FAD  (cytosol)
   Genes: boa:Bovatus_02684 or sbr:SY1_23010

9. Fmn Hydrolase, EC 3.1.3.-, 3.1.3.102, 3.1.3.2
   H2O + FMN -> Phosphate + H+ + Riboflavin  (cytosol)
   Genes: erm:EYR00_04730

10. 3,4-Dihydroxy-2-butanone 4-phosphate synthase, EC 4.1.99.12
   D-Ribulose5-phosphate -> 3-4-dihydroxy-2-butanone4-phosphate + Formate + H+  (cytosol)
   Genes: boa:Bovatus_02397

Subsystem: Riboflavin metabolism